One subsystem of 1806053.29 (emmamglass/PATHGENN), a genome-scale metabolic model of Corynebacterium diphtheriae bv. mitis: 18 reactions and 20 genes.
The model file names no subsystems; reactions are grouped by the subsystem or pathway that their identifiers have in BiGG, VMH, KEGG or MetaCyc, so a group may be only a fragment of its pathway.
Identifiers like cdh:CDB402_2191 are KEGG genes, often of other species, which seem to stand in for this genome's matching genes.

1. Succinate-Semialdehyde Dehydrogenase (Nad(P)+), EC 1.2.1.16, 1.2.1.79
   4-Oxobutanoate + H2O + NADP <=> NADPH + Succinate + 2 H+  (cytosol)
   Genes: cdh:CDB402_2191 or cdp:CD241_0747

2. Succinate-semialdehyde dehydrogenase, EC 1.2.1.16, 1.2.1.24
   H2O + NAD + 4-Oxobutanoate <=> NADH + Succinate + 2 H+  (cytosol)
   Genes: cdh:CDB402_2191 or cdp:CD241_0747

3. 2-Oxosuccinamate amidohydrolase, EC 3.5.1.-, 3.5.1.3
   2-Oxosuccinamate + H2O <=> NH3 + Oxaloacetate  (cytosol)
   Genes: pbv:AR543_16235

4. 2-oxoglutarate-glutamate aminotransferase, EC 2.6.1.1
   2-Oxoglutarate + L-Aspartate <=> L-Glutamate + Oxaloacetate  (cytosol)
   Genes: cdp:CD241_0696

5. GOGAT, EC 1.4.1.13
   NADP + 2 L-Glutamate <=> NADPH + 2-Oxoglutarate + L-Glutamine + H+  (cytosol)
   Genes: bsia:CWD84_11685

6. Glutamate Dehydrogenase 2, EC 1.4.1.3, 1.4.1.4
   H2O + NADP + L-Glutamate <=> NADPH + NH3 + 2-Oxoglutarate + H+  (cytosol)
   Genes: bsia:CWD84_11685 or cdh:CDB402_1452

7. ALT, EC 2.6.1.2
   2-Oxoglutarate + L-Alanine <=> Pyruvate + L-Glutamate  (cytosol)
   Genes: cdb:CDBH8_2117

8. Glutamate-Ammonia Ligase, EC 6.3.1.2
   ATP + NH3 + L-Glutamate => ADP + Phosphate + L-Glutamine + H+  (cytosol)
   Genes: cde:CDHC02_1528 or cdi:DIP1671

9. GLUN, EC 3.5.1.2, 3.5.1.38, 6.3.5.4
   H2O + L-Glutamine => NH3 + L-Glutamate  (cytosol)
   Genes: cdi:DIP1332 or haxi:HAALTHF_04080n or cdp:CD241_1261

10. Glucosamine--Fructose-6-Phosphate Aminotransferase (Isomerizing), EC 2.6.1.16
   L-Glutamine + D-fructose-6-phosphate <=> L-Glutamate + D-Glucosamine phosphate  (cytosol)
   Genes: cde:CDHC02_1570

11. (S)-1-Pyrroline-5-Carboxylate:Nadp+ Oxidoreductase, EC 1.5.1.12
   2 H2O + NADP + 1-Pyrroline-5-carboxylate <=> NADPH + L-Glutamate + H+  (cytosol)

12. AS, EC 6.3.5.4
   H2O + ATP + L-Aspartate + L-Glutamine => L-Asparagine + PPi + AMP + L-Glutamate + 2 H+  (cytosol)
   Genes: cdw:CDPW8_1619

13. ASNN, EC 3.5.1.1, 3.5.1.38
   H2O + L-Asparagine => NH3 + L-Aspartate  (cytosol)
   Genes: cdb:CDBH8_1574 or cdp:CD241_0431

14. L-ASPARTATE-OXIDASE-RXN, EC 1.4.3.16, 1.4.3.2
   H2O + O2 + L-Aspartate => NH3 + H2O2 + Oxaloacetate  (cytosol)
   Genes: cdip:ERS451417_02280

15. L-Aspartate ammonia-lyase, EC 3.5.1.38, 4.3.1.1
   L-Aspartate <=> NH3 + Fumarate  (cytosol)
   Genes: cdi:DIP1254

16. 2-(Nomega-L-arginino)succinate arginine-lyase (fumarate-forming), EC 4.3.2.1
   L-Argininosuccinate <=> L-Arginine + Fumarate  (cytosol)
   Genes: cdi:DIP1174

17. ARGSS, EC 6.3.4.5
   ATP + L-Aspartate + Citrulline => PPi + AMP + 2 H+ + L-Argininosuccinate  (cytosol)
   Genes: cdi:DIP1173

18. 2-Oxoglutaramate amidohydrolase, EC 3.5.1.-, 3.5.1.111, 3.5.1.3
   2-Oxoglutaramate + H2O <=> NH3 + 2-Oxoglutarate  (cytosol)
   Genes: pbv:AR543_16235

Genes: cdi:DIP1332, haxi:HAALTHF_04080n, cdp:CD241_1261, cdw:CDPW8_1619, bsia:CWD84_11685, cdh:CDB402_1452, cdi:DIP1174, cdb:CDBH8_1574, cdp:CD241_0431, cdh:CDB402_2191, cdp:CD241_0747, cdp:CD241_0696, cdb:CDBH8_2117, cdip:ERS451417_02280, cde:CDHC02_1528, cdi:DIP1671, pbv:AR543_16235, cde:CDHC02_1570, cdi:DIP1254, cdi:DIP1173

Subsystem: Alanine, aspartate and glutamate metabolism